AGORA2 Salmonella enterica subsp enterica serovar Enteritidis str CHS4: Aminobenzoate degradation
Organism: Salmonella enterica subsp enterica serovar Enteritidis str CHS4
9 reactions and 11 genes.

1. 4 hydroxybenzoate carboxy lyase phenol forming (4HBZCL)
   4-hydroxybenzoate + proton <=> Carbon dioxide + Phenol  (cytosol)
   Genes: SEEECHS4_RS27450

2. Aryl dialkyl phosphate hydrolase (ADAPH)
   Aryl dialkyl phosphate + Water <=> Dialkyl phosphate + proton + Phenol  (cytosol)
   Genes: WP_001675137.1 or SEEECHS4_RS29245

3. 4-Nitrophenyl phosphate phosphohydrolase (4NTPPH2), EC 3.1.3.1, 3.1.3.2, 3.1.3.41
   4-nitrophenyl phosphate(2-) + Water => proton + hydrogenphosphate + 4-Hydroxynitrobenzene, p-Nitrophenol  (cytosol)
   Genes: WP_000985570.1 or WP_000217902.1

4. ATP:anthranilate N-adenylyltransferase (AAT)
   anthranilate + ATP <=> N-Adenylylanthranilate + Diphosphate  (cytosol)
   Genes: SEEECHS4_RS24455

5. 4-aminobenzoate,NADPH:oxygen oxidoreductase (1-hydroxylating, decarboxylating) (ABZOOR)
   4-Aminobenzoate + 2 proton + Nicotinamide adenine dinucleotide phosphate - reduced + O2 => 4-Aminophenol + Carbon dioxide + Water + Nicotinamide adenine dinucleotide phosphate  (cytosol)
   Genes: SEEECHS4_RS41380

6. 4-aminobenzoate,NADH:oxygen oxidoreductase (1-hydroxylating, decarboxylating) (ABZOR)
   4-Aminobenzoate + 2 proton + Nicotinamide adenine dinucleotide - reduced + O2 => 4-Aminophenol + Carbon dioxide + Water + Nicotinamide adenine dinucleotide  (cytosol)
   Genes: SEEECHS4_RS41380

7. Acylamide aminohydrolase (BZAMAH), EC 3.5.1.4
   Benzamide + Water => benzoate + Ammonium  (cytosol)
   Genes: SEEECHS4_RS29865 or SEEECHS4_RS28310

8. Dihydrophloroglucinol hydrolase (DHPGH)
   Dihydrophloroglucinol + Water <=> 3-Hydroxy-5-oxohexanoate + proton  (cytosol)
   Genes: SEEECHS4_RS44645

9. Mandelonitrile benzaldehyde-lyase (MNBZALDL)
   Benzaldehyde cyanohydrin <=> Benzaldehyde + hydrogen cyanide  (cytosol)
   Genes: WP_001186140.1

Genes: SEEECHS4_RS27450, WP_000985570.1, WP_000217902.1, SEEECHS4_RS24455, SEEECHS4_RS41380, WP_001675137.1, SEEECHS4_RS29245, SEEECHS4_RS29865, SEEECHS4_RS28310, SEEECHS4_RS44645, WP_001186140.1